One subsystem of bin.2 (chinnyy/Gapseq_sponge_MAGs), a genome-scale metabolic model of an organism or community that the file does not name: 3 reactions and 1 gene.

1. 3-methyl-2-oxobutanoate:NAD+ oxidoreductase (CoA-mehtylpropanoylating), EC 1.2.1.25
   NAD + CoA + 3-Methyl-2-oxobutanoate => CO2 + NADH + Isobutyryl-CoA  (cytosol)
   Genes: contig_16_481352_482224

2. 4-methyl-2-oxopentanoate:NAD+ oxidoreductase (CoA-mehtylpropanoylating), EC 1.2.1.25
   NAD + CoA + 4MOP => CO2 + NADH + Isovaleryl-CoA  (cytosol)
   Genes: contig_16_481352_482224

3. (S)-3-methyl-2-oxopentanoate:NAD+ 2-oxidoreductase (CoA-methylbutanoylating), EC 1.2.1.25
   NAD + CoA + 3MOP => CO2 + NADH + 2-Methylbutyryl-CoA  (cytosol)
   Genes: contig_16_481352_482224

Subsystem: L-leucine degradation I